Valine, leucine and isoleucine degradation in Limosilactobacillus reuteri
Subsystem of Lactobacillus reuteri strain KLR3005 (Tjmoutinho/Lactobacillus), a genome-scale metabolic model of Limosilactobacillus reuteri. It holds 5 reactions and 2 genes.
The model file names no subsystems; reactions are grouped by the subsystem or pathway that their identifiers have in BiGG, VMH, KEGG or MetaCyc, so a group may be only a fragment of its pathway.

1. (2S,3S)-3-hydroxy-2-methylbutanoyl-CoA:NAD+ oxidoreductase (rxn02933_c), EC 1.1.1.178, 1.1.1.35
   NAD + 2-methyl-3-hydroxy-butyryl-CoA ⇌ NADH + H+ + 2-Methylacetoacetyl-CoA  (cytosol)
   Genes: 1598_._302_._peg_._1932 or 1598_._302_._peg_._1932

2. acetyl-CoA:propanoyl-CoA 2-C-acetyltransferase (rxn00676_c), EC 2.3.1.16, 2.3.1.9
   Acetyl-CoA + Propionyl-CoA ⇌ CoA + 2-Methylacetoacetyl-CoA  (cytosol)
   Genes: 1598_._302_._peg_._1083

3. (2S,3S)-3-Hydroxy-2-methylbutanoyl-CoA hydro-liase (rxn02934_c), EC 4.2.1.17
   2-methyl-3-hydroxy-butyryl-CoA → H2O + Tiglyl-CoA  (cytosol)

4. (S)-3-Hydroxy-3-methylglutaryl-CoA hydro-lyase (trans-3-methylglutaconyl-CoA-forming) (rxn01504_c), EC 4.2.1.18
   HMG-CoA → H2O + 3-Methylglutaconyl-CoA  (cytosol)

5. 3-Methylcrotonoyl-CoA:carbon-dioxide ligase (ADP-forming) (rxn02889_c), EC 6.4.1.4
   ADP + Phosphate + H+ + 3-Methylglutaconyl-CoA → ATP + H2CO3 + Dimethylacryloyl-CoA  (cytosol)

Genes: 1598_._302_._peg_._1932, 1598_._302_._peg_._1083